Propanoate metabolism in Enterococcus faecalis TX0645
Subsystem of AGORA2 Enterococcus faecalis TX0645, a genome-scale metabolic model of Enterococcus faecalis TX0645, version 2.01. It holds 9 reactions and 15 genes.

1. 2-Hydroxybutyrate:NAD+ Oxidoreductase (2HBO), EC 1.1.1.27
   2-Hydroxybutyrate + Nicotinamide adenine dinucleotide ⇌ 2-Oxobutanoate + proton + Nicotinamide adenine dinucleotide - reduced  (cytosol)
   Genes: HMPREF9513_RS07915 or WP_002358635.1 or HMPREF9513_RS17220 or WP_002356251.1
   Rhea 36374; KEGG R01000; MetaNetX MNXR94796

2. 2-Oxobutanoate formate lyase (OBTFL), EC 2.3.1.54
   2-Oxobutanoate + Coenzyme A → Formate + Propanoyl-CoA  (cytosol)
   Genes: HMPREF9513_RS18380
   MetaNetX MNXR3938

3. Phosphate acetyltransferase (PTA2), EC 2.3.1.8
   hydrogenphosphate + Propanoyl-CoA → Coenzyme A + Propanoyl phosphate  (cytosol)
   Genes: WP_002355836.1 or HMPREF9513_RS06155
   MetaNetX MNXR4501

4. Propionate kinase (PPAKr), EC 2.7.2.1
   ADP + Propanoyl phosphate ⇌ ATP + Propionate  (cytosol)
   Genes: WP_002362052.1 or HMPREF9513_RS13770
   MetaNetX MNXR4375

5. S 2 Methyl 3 oxopropanoyl CoA pyruvate carboxyltransferase (PYRCT)
   (S)-methylmalonyl-CoA(5-) + Pyruvate ⇌ Oxaloacetate + Propanoyl-CoA  (cytosol)
   Genes: WP_002409450.1 or HMPREF9513_RS09240
   MetaNetX MNXR84576

6. Malonyl CoA pyruvate carboxytransferase (MALCOAPYRCT)
   Malonyl-CoA + Pyruvate ⇌ Acetyl-CoA + Oxaloacetate  (cytosol)
   Genes: HMPREF9513_RS09240 or WP_002409450.1
   MetaNetX MNXR14578

7. Acetoacetyl Coenzyme A:Acetate Coa-Transferase (AACOAT), EC 6.2.1.16
   Acetoacetate + ATP + Coenzyme A → Acetoacetyl-CoA + AMP + Diphosphate  (cytosol)
   Genes: unknown gene and HMPREF9513_RS15635
   Rhea 16120; KEGG R01357; MetaNetX MNXR95136

8. ATP:branched-chain-fatty-acid 1-phosphotransferase (BFAPT)
   ATP + proton + Isobutyrate, 2-Methylpropanoate ⇌ 2-Methylpropanoyl phosphate + ADP  (cytosol)
   Genes: WP_002391510.1

9. 3-Oxopropanoate:NADP+ oxidoreductase (decarboxylating, CoA-acetylating) (MMSAD5)
   Coenzyme A + 3-oxopropanoate + Nicotinamide adenine dinucleotide phosphate ⇌ proton + Malonyl-CoA + Nicotinamide adenine dinucleotide phosphate - reduced  (cytosol)
   Genes: WP_002381968.1 or HMPREF9513_RS08020
   MetaNetX MNXR8994

Genes: HMPREF9513_RS07915, WP_002358635.1, HMPREF9513_RS17220, WP_002356251.1, HMPREF9513_RS15635, WP_002391510.1, HMPREF9513_RS09240, WP_002409450.1, WP_002381968.1, HMPREF9513_RS08020, HMPREF9513_RS18380, WP_002362052.1, HMPREF9513_RS13770, WP_002355836.1, HMPREF9513_RS06155